One subsystem of Generated by homology with MetaCyc database (JunGeng/Microbiota-D3), a genome-scale metabolic model of Roseburia intestinalis: 8 reactions and 8 genes.

- beta-D-fructose 1,6-bisphosphate <=> glycerone phosphate + D-glyceraldehyde 3-phosphate in the system. fructose-bisphosphate aldolase;fructose-1,6-bisphosphate aldolase;D-fructose-1,6-bisphosphate D-glyceraldehyde-3-phosphate-lyase (glycerone-phosphate-forming);fructose bisphosphate aldolase;D-fructose 1,6-bisphosphate aldolase (EC 4.1.2.13), encoded by WP_006855227.1.
- D-glyceraldehyde 3-phosphate <=> glycerone phosphate in the system. triose phosphate isomerase;D-glyceraldehyde-3-phosphate aldose-ketose-isomerase;triosephosphate isomerase;triose-phosphate isomerase (EC 5.3.1.1), encoded by WP_006858104.1.
- D-glyceraldehyde 3-phosphate + NAD+ + phosphate <=> 3-phospho-D-glyceroyl-phosphate + NADH + H+ in the system. glyceraldehyde-3-phosphate dehydrogenase;NAD-dependent glyceraldehyde-3-phosphate dehydrogenase;NAD+-dependent glyceraldehyde-3-phosphate dehydrogenase;glyceraldehyde 3-phosphate dehydrogenase (EC 1.2.1.12), encoded by WP_006858106.1.
- ATP + 3-phospho-D-glycerate <=> ADP + 3-phospho-D-glyceroyl-phosphate in the system. phosphoglycerate kinase;3-phosphoglycerate kinase (EC 2.7.2.3), encoded by WP_006858105.1.
- D-erythrose 4-phosphate + D-xylulose 5-phosphate <=> beta-D-fructofuranose 6-phosphate + D-glyceraldehyde 3-phosphate in the system. transketolase;D-fructose 6-phosphate:D-glyceraldehyde-3-phosphate glycolaldehydetransferase (EC 2.2.1.1), encoded by WP_006858098.1 or WP_006858688.1.
- Sedoheptulose7-phosphate + D-glyceraldehyde 3-phosphate <=> ribose-5-phosphate + D-xylulose 5-phosphate in the system. transketolase;sedoheptulose-7-phosphate:D-glyceraldehyde-3-phosphate glycoaldehyde transferase (EC 2.2.1.1), encoded by WP_006858098.1 or WP_006858688.1.
- ribose-5-phosphate <=> D-ribulose 5-phosphate in the system. ribose-5-phosphate isomerase;ribose-5-phosphate isomerase A;ribose 5-phosphate isomerase (EC 5.3.1.6), encoded by WP_015522301.1.
- D-ribulose 5-phosphate <=> D-xylulose 5-phosphate in the system. ribulose-phosphate 3-epimerase;ribulose phosphate 3-epimerase;pentose-5-phosphate 3-epimerase (EC 5.1.3.1), encoded by WP_006859276.1.

Subsystem: formaldehyde assimilation III (dihydroxyacetone cycle)